One subsystem of 419015.54 (emmamglass/ProbioticsAndWomensHealth), a genome-scale metabolic model of Alloscardovia omnicolens: 5 reactions and 2 genes.
The model file names no subsystems; reactions are grouped by the subsystem or pathway that their identifiers have in BiGG, VMH, KEGG or MetaCyc, so a group may be only a fragment of its pathway.
Gene identifiers with a prefix, such as sij:SCIP_1329, appear to be sequence matches in KEGG and can belong to other species.

1. (S,S)-Butane-2,3-diol:NAD+ oxidoreductase, EC 1.1.1.76
   (S,S)-2,3-Butanediol + NAD ⇌ NADH + H+ + ACTN  (cytosol)
   Genes: sij:SCIP_1329

2. Acetoin:NAD+ oxidoreductase, EC 1.1.1.-, 1.1.1.304, 1.1.1.5
   ACTN + NAD ⇌ DTYL + NADH + H+  (cytosol)
   Genes: sij:SCIP_1329

3. (R)-Acetoin:NAD+ oxidoreductase, EC 1.1.1.303
   (-)-acetoin + NAD ⇌ NADH + H+ + DTYL  (cytosol)
   Genes: sij:SCIP_1329

4. (R,R)-Butane-2,3-diol:NAD+ oxidoreductase, EC 1.1.1.4
   BDOH + NAD ⇌ NADH + H+ + ACTN  (cytosol)
   Genes: sij:SCIP_1329

5. butanal dehydrogenase, EC 1.2.1.10, 1.2.1.57, 1.2.1.87
   Butanal + NAD + CoA ⇌ Butyryl-CoA + NADH + H+  (cytosol)
   Genes: pdo:PSDT_1346

Subsystem: Butanoate metabolism